A KEGG organism pathway
Organism: Bacillus thuringiensis serovar kurstaki HD-1 (Prokaryotes > Bacteria > Bacilli > Bacillus)
Projected from a reference pathway through KEGG orthologs, so not all of it need apply to this organism.

[Reaction sequence 1]
1) Nitrate <=> Nitrite. Nitrite + Acceptor + H2O <=> Nitrate + Reduced acceptor (R00798, EC 1.7.99.-). Catalysed by nitrate reductase / nitrite oxidoreductase, alpha subunit: narG (BTK_11745); nitrate reductase / nitrite oxidoreductase, beta subunit: narH (BTK_11750); nitrate reductase gamma subunit: BTK_11760.
2) Nitrite => Ammonia. Ammonia + 2 H2O + 6 Oxidized ferredoxin <=> Nitrite + 6 Reduced ferredoxin + 6 H+ (R00790, EC 1.7.7.1). Catalysed by ferredoxin-nitrite reductase: BTK_08415. Alternatively: Ammonia + 3 NAD+ + 2 H2O <=> Nitrite + 3 NADH + 3 H+ (R00787, EC 1.7.1.4). Catalysed by nitrite reductase [NAD(P)H] small subunit: BTK_11820; nitrite reductase [NAD(P)H] large subunit: BTK_11830. Alternatively: Ammonia + 3 NADP+ + 2 H2O <=> Nitrite + 3 NADPH + 3 H+ (R00789, EC 1.7.1.4). Catalysed by nitrite reductase [NAD(P)H] small subunit: BTK_11820; nitrite reductase [NAD(P)H] large subunit: BTK_11830.

[Further reactions]
Nitrate => Nitrite. Nitrate + Hydroquinone <=> Nitrite + Quinone + H2O (R09497, EC 1.7.5.1). Catalysed by nitrate reductase / nitrite oxidoreductase, alpha subunit: narG; nitrate reductase / nitrite oxidoreductase, beta subunit: narH; nitrate reductase gamma subunit: BTK_11760.
Carbamoyl phosphate => Carbamate. ATP + Carbamate <=> ADP + Carbamoyl phosphate (R01395, EC 2.7.2.2). Catalysed by carbamate kinase: BTK_02525.
Ammonia => L-Glutamine. ATP + L-Glutamate + Ammonia <=> ADP + Orthophosphate + L-Glutamine (R00253, EC 6.3.1.2). Catalysed by glutamine synthetase: BTK_19615.
L-Glutamate <=> Ammonia. L-Glutamate + NAD+ + H2O <=> 2-Oxoglutarate + Ammonia + NADH + H+ (R00243, EC 1.4.1.2). Catalysed by glutamate dehydrogenase: BTK_08740.
L-Glutamate <=> Ammonia. L-Glutamate + NADP+ + H2O <=> 2-Oxoglutarate + Ammonia + NADPH + H+ (R00248, EC 1.4.1.13). Catalysed by glutamate synthase (NADPH) large chain: BTK_03040.
L-Glutamine => L-Glutamate. 2 L-Glutamate + NADP+ <=> L-Glutamine + 2-Oxoglutarate + NADPH + H+ (R00114, EC 1.4.1.13). Catalysed by glutamate synthase (NADPH) large chain: BTK_03040.
CO2 => HCO3-. HCO3- + H+ <=> CO2 + H2O (R10092, EC 4.2.1.1). Catalysed by carbonic anhydrase: BTK_30759, BTK_25185.
HCO3- + Cyanate => Carbamate. Cyanate + H+ + HCO3- <=> CO2 + Carbamate (R03546, EC 4.2.1.104). Catalysed by cyanate lyase: BTK_30754.
Hydroxylamine => Ammonia. Ammonia + NAD+ + H2O <=> Hydroxylamine + NADH + H+ (R00143, EC 1.7.99.1). Catalysed by hydroxylamine reductase: BTK_18150.
2-Nitropropane => Nitrite. Ethylnitronate + Oxygen + Reduced FMN <=> Acetaldehyde + Nitrite + FMN + H2O (R00025, EC 1.13.12.16). Catalysed by nitronate monooxygenase: BTK_08135.
Formamide => Ammonia + Formate. Formamide + H2O <=> Formate + Ammonia (R00524, EC 3.5.1.49). Catalysed by formamidase: amiF (BTK_20795).

[Other genes on the map]
BTK_11795: Nitrate transporter [K02575]

Name of this pathway: Nitrogen metabolism - Bacillus thuringiensis serovar kurstaki HD-1
KEGG pathway bthi00910
Class: Metabolism > Energy metabolism
